Transport, extracellular in Phaeobacter gallaeciensis JL2886
Subsystem of EMBL GEMs Phaeobacter gallaeciensis JL2886, a genome-scale metabolic model of Phaeobacter gallaeciensis JL2886. It holds 20 reactions and 12 genes.
The model file names no subsystems; reactions are grouped by the subsystem or pathway that their identifiers have in BiGG, VMH, KEGG or MetaCyc, so a group may be only a fragment of its pathway.

reaction | equation | compartment | EC | gene rule | PMID
ACALDt: Acetaldehyde reversible transport | Acetaldehyde [extracellular space] <=> Acetaldehyde [cytosol] | several | - | none (spontaneous) | -
ARGt5r: ARGtiDF | L-Arginine [extracellular space] <=> L-Arginine [cytosol] | several | - | WP_065273050.1 | -
BZt: Benzoate transport (diffusion) | Benzoate [extracellular space] <=> Benzoate [cytosol] | several | - | none (spontaneous) | -
CO2t: CO2 transporter via diffusion | CO2 [extracellular space] <=> CO2 [cytosol] | several | - | none (spontaneous) | -
DRIBabc: Deoxyribose transport via ABC system | ATP [cytosol] + H2O [cytosol] + Deoxyribose [extracellular space] => ADP [cytosol] + H+ [cytosol] + Phosphate [cytosol] + Deoxyribose [cytosol] | several | - | - | -
ETHAt: Ethanolamine transport via diffusion  extracellular | Ethanolamine [extracellular space] <=> Ethanolamine [cytosol] | several | - | - | -
H2Ot: H2O transport via diffusion | H2O [extracellular space] <=> H2O [cytosol] | several | - | none (spontaneous) | -
H2St | Hydrogen sulfide [extracellular space] <=> Hydrogen sulfide [cytosol] | several | - | none (spontaneous) | -
Kt2r: Potassium reversible transport  via proton symport | H+ [extracellular space] + Potassium [extracellular space] => H+ [cytosol] + Potassium [cytosol] | several | - | WP_065270831.1 or WP_065272612.1 | -
LYSt5r: LYStiDF | L-Lysine [extracellular space] <=> L-Lysine [cytosol] | several | - | WP_065273050.1 | -
NAt3_1: Sodium proton antiporter  HNA is 11 | Sodium [cytosol] + H+ [extracellular space] => H+ [cytosol] + Sodium [extracellular space] | several | - | WP_065270582.1 or WP_065270583.1 or WP_065270584.1 or WP_065270586.1 or WP_065270587.1 | -
NH4t: Ammonia reversible transport | Ammonium [extracellular space] <=> Ammonium [cytosol] | several | - | none (spontaneous) | -
NOt: NO transport (diffusion) | Nitric oxide [extracellular space] <=> Nitric oxide [cytosol] | several | - | - | -
O2t: O2 transport  diffusion | O2 [extracellular space] <=> O2 [cytosol] | several | - | none (spontaneous) | -
ORNt: Ornithine transport via diffusion | Ornithine [extracellular space] <=> Ornithine [cytosol] | several | - | WP_065273050.1 | -
PIt2r: Phosphate reversible transport via symport | H+ [extracellular space] + Phosphate [extracellular space] <=> H+ [cytosol] + Phosphate [cytosol] | several | - | WP_065273769.1 | -
PROt2r: L proline reversible transport via proton symport | H+ [extracellular space] + L-Proline [extracellular space] <=> H+ [cytosol] + L-Proline [cytosol] | several | - | WP_065270506.1 | -
PYDXNtr: Pyridoxine transport via diffusion | Pyridoxine [extracellular space] <=> Pyridoxine [cytosol] | several | - | - | -
SO4t4_2: SO4t4 2 | 2 Sodium [extracellular space] + Sulfate [extracellular space] => 2 Sodium [cytosol] + Sulfate [cytosol] | several | - | WP_065273516.1 | -
SPMDt3: Spermidine transport out via proton antiport | Spermidine [cytosol] + H+ [extracellular space] => H+ [cytosol] + Spermidine [extracellular space] | several | - | WP_065272305.1 | -